1031746.3 (emmamglass/PATHGENN): Glucosinolate biosynthesis
Organism: Campylobacter hyointestinalis subsp. hyointestinalis LMG 9260
6 reactions and 1 gene.
The model file names no subsystems; reactions are grouped by the subsystem or pathway that their identifiers have in BiGG, VMH, KEGG or MetaCyc, so a group may be only a fragment of its pathway.
Identifiers like chyo:CHH_0183 are KEGG genes, often of other species, which seem to stand in for this genome's matching genes.

1. 2-(2'-methylthio)ethylmalate hydroxymutase, EC 5.4.4.-
   2-(2'-Methylthio)ethylmalate <=> 3-(2'-Methylthio)ethylmalate  (cytosol)
   Genes: chyo:CHH_0183

2. 2-(3'-methylthio)heptylmalate hydroxymutase, EC 5.4.4.-
   2-(7'-Methylthio)heptylmalate <=> 3-(7'-Methylthio)heptylmalate  (cytosol)
   Genes: chyo:CHH_0183

3. 2-(3'-methylthio)butylmalate hydroxymutase, EC 5.4.4.-
   2-(4'-Methylthio)butylmalate <=> 3-(4'-Methylthio)butylmalate  (cytosol)
   Genes: chyo:CHH_0183

4. 2-(3'-methylthio)pentylmalate hydroxymutase, EC 5.4.4.-
   2-(5'-Methylthio)pentylmalate <=> 3-(5'-Methylthio)pentylmalate  (cytosol)
   Genes: chyo:CHH_0183

5. 2-(3'-methylthio)hexylmalate hydroxymutase, EC 5.4.4.-
   2-(6'-Methylthio)hexylmalate <=> 3-(6'-Methylthio)hexylmalate  (cytosol)
   Genes: chyo:CHH_0183

6. 2-(3'-methylthio)propylmalate hydroxymutase, EC 5.4.4.-
   2-(3'-Methylthio)propylmalate <=> 3-(3'-Methylthio)propylmalate  (cytosol)
   Genes: chyo:CHH_0183